kegg:Ubiquinone and other terpenoid-quinone biosynthesis in Escherichia coli K-12
Subsystem of Escherichia coli str. K-12 substr. MG1655 (brsynth/rpExtractSink), a genome-scale metabolic model of Escherichia coli K-12. It holds 8 reactions and 10 genes.
The model file names no subsystems; reactions are grouped by the subsystem or pathway that their identifiers have in BiGG, VMH, KEGG or MetaCyc, so a group may be only a fragment of its pathway.

reaction | equation | compartment | EC | gene rule | PMID
R23F70CD | CoA + 2-succinatobenzoate + ATP -> diphosphate + 2-succinylbenzoyl-CoA + AMP | cytoplasm | 6.2.1.26 | MENE_ECOLI | -
R72D10D83_1 | chorismate <-> isochorismate | cytoplasm | 5.4.4.2 | MENF_ECOLI | -
R72D10D83_2 | chorismate -> isochorismate | cytoplasm | 5.4.4.2 | ENTC_ECOLI | -
R7F0E3AF7 | 3-(4-hydroxyphenyl)pyruvate + L-glutamate <-> 2-oxoglutarate + L-tyrosine | cytoplasm | 2.6.1.1, 2.6.1.5, 2.6.1.57, 2.6.1.9 | AAT_ECOLI or TYRB_ECOLI | -
R8D67B95F | chorismate -> 4-hydroxybenzoate + pyruvate | cytoplasm | 4.1.3.40 | UBIC_ECOLI | -
R968CB9B7 | 4-hydroxybenzoate + all-trans-octaprenyl diphosphate -> diphosphate + 4-hydroxy-3-all-trans-octaprenylbenzoate | cytoplasm | 2.5.1.39 | UBIA_ECOLI | -
RF52D4DB4 | H(+) + 4-hydroxy-3-all-trans-octaprenylbenzoate -> CO2 + 2-all-trans-octaprenylphenol | cytoplasm | 4.1.1.98 | UBID_ECOLI or UBIX_ECOLI | -
RB74F62B6 | S-adenosyl-L-methionine + 3-(all-trans-octaprenyl)benzene-1,2-diol -> H(+) + 2-methoxy-6-(all-trans-octaprenyl)phenol + S-adenosyl-L-homocysteine | cytoplasm | 2.1.1.222 | UBIG_ECOLI | -

Genes: MENE_ECOLI, MENF_ECOLI, ENTC_ECOLI, AAT_ECOLI, TYRB_ECOLI, UBIC_ECOLI, UBIA_ECOLI, UBIG_ECOLI, UBID_ECOLI, UBIX_ECOLI